Pentose phosphate pathway in Thermus scotoductus K1 1
Subsystem of AGORA2 Thermus scotoductus K1 1, a genome-scale metabolic model of Thermus scotoductus K1 1, version 2.01. It holds 13 reactions and 11 genes.

reaction | equation | compartment | EC | gene rule | PMID
DRBK: Deoxyribokinase | ATP + 2-deoxy-D-ribose -> 2-deoxy-D-ribose 5-phosphate(2-) + ADP + proton | cytosol | 2.7.1.15 | AN926_RS06985 | -
DRPAr: 2-Deoxy-D-ribose-5-phosphate acetaldehyde-lyase | 2-deoxy-D-ribose 5-phosphate(2-) <-> Acetaldehyde + Glyceraldehyde 3-phosphate | cytosol | 4.1.2.4 | AN926_RS03790 | -
TALA: Transaldolase | Glyceraldehyde 3-phosphate + Sedoheptulose 7-phosphate <-> D-Erythrose 4-phosphate + D-Fructose 6-phosphate | cytosol | 2.2.1.2 | AN926_RS03615 | -
FBA3: Sedoheptulose 1,7-bisphosphate D-glyceraldehyde-3-phosphate-lyase | Sedoheptulose 1,7-bisphosphate <-> Dihydroxyacetone phosphate + D-Erythrose 4-phosphate | cytosol | 4.1.2.13 | AN926_RS05560 | -
TKT2: Transketolase | D-Erythrose 4-phosphate + D-xylulose 5-phosphate(2-) <-> D-Fructose 6-phosphate + Glyceraldehyde 3-phosphate | cytosol | 2.2.1.1 | AN926_RS05485 | -
TKT1: Transketolase | alpha-D-Ribose 5-phosphate + D-xylulose 5-phosphate(2-) <-> Glyceraldehyde 3-phosphate + Sedoheptulose 7-phosphate | cytosol | 2.2.1.1 | AN926_RS05485 | -
PFK_3: ATPSedoheptulose 7-phosphate 1-phosphotransferase | ATP + Sedoheptulose 7-phosphate -> ADP + proton + Sedoheptulose 1,7-bisphosphate | cytosol | 2.7.1.11 | AN926_RS07665 | -
r0570: 2-Deoxy-D-Ribose 1-Phosphate 1, 5-Phosphomutase Ec:5.4.2.7 | 2-Deoxy-D-ribose 1-phosphate <-> 2-deoxy-D-ribose 5-phosphate(2-) | cytosol | 5.4.2.7 | AN926_RS00970 | -
PPM: Phosphopentomutase | alpha-D-Ribose 1-phosphate <-> alpha-D-Ribose 5-phosphate | cytosol | 5.4.2.-, 5.4.2.2, 5.4.2.7 | AN926_RS00970 | -
PRPPS: Phosphoribosylpyrophosphate Synthetase | ATP + alpha-D-Ribose 5-phosphate <-> AMP + proton + 5-Phospho-alpha-D-ribose 1-diphosphate | cytosol | 2.7.6.1 | AN926_RS01505 or AN926_RS05895 | -
RPI: Ribose-5-Phosphate Isomerase | alpha-D-Ribose 5-phosphate <-> D-ribulose 5-phosphate(2-) | cytosol | 5.3.1.6 | AN926_RS03005 | -
RPE: Ribulose 5-Phosphate 3-Epimerase | D-ribulose 5-phosphate(2-) <-> D-xylulose 5-phosphate(2-) | cytosol | 5.1.3.1 | AN926_RS05555 | -
RBK: Ribokinase | ATP + D-ribose -> ADP + proton + alpha-D-Ribose 5-phosphate | cytosol | 2.7.1.15 | AN926_RS06985 | -

Genes: AN926_RS06985, AN926_RS03790, AN926_RS05560, AN926_RS07665, AN926_RS00970, AN926_RS01505, AN926_RS05895, AN926_RS05555, AN926_RS03005, AN926_RS03615, AN926_RS05485